A KEGG organism pathway
Organism: Brucella suis VBI22 (Prokaryotes > Bacteria > Alphaproteobacteria > Brucella)
Genes are placed on KEGG's reference pathway by orthology. The organism may not use every step.

Reaction sequence 1:
(1) beta-D-Glucose 6-phosphate => D-Glucono-1,5-lactone 6-phosphate. beta-D-Glucose 6-phosphate + NADP+ <=> D-Glucono-1,5-lactone 6-phosphate + NADPH + H+ (R02736, EC 1.1.1.363, 1.1.1.49). Catalysed by glucose-6-phosphate 1-dehydrogenase: zwf (BSVBI22_B0770). Alternatively: beta-D-Glucose 6-phosphate + NAD+ <=> D-Glucono-1,5-lactone 6-phosphate + NADH + H+ (R10907, EC 1.1.1.363). Catalysed by glucose-6-phosphate 1-dehydrogenase: zwf.
(2) D-Glucono-1,5-lactone 6-phosphate => 6-Phospho-D-gluconate. D-Glucono-1,5-lactone 6-phosphate + H2O <=> 6-Phospho-D-gluconate (R02035, EC 3.1.1.31). Catalysed by 6-phosphogluconolactonase: pgl (BSVBI22_B0771).
(3) 6-Phospho-D-gluconate => D-Ribulose 5-phosphate. 6-Phospho-D-gluconate + NADP+ <=> D-Ribulose 5-phosphate + CO2 + NADPH + H+ (R01528, EC 1.1.1.44). Catalysed by 6-phosphogluconate dehydrogenase: gnd (BSVBI22_B0110). Alternatively: 6-Phospho-D-gluconate + NAD+ <=> D-Ribulose 5-phosphate + CO2 + NADH + H+ (R10221, EC 1.1.1.343). Catalysed by 6-phosphogluconate dehydrogenase: gnd.
(4) D-Ribulose 5-phosphate <=> D-Xylulose 5-phosphate (R01529, EC 5.1.3.1). Catalysed by ribulose-phosphate 3-epimerase: rpe (BSVBI22_A0846).
(5) From the product of step 3: D-Ribulose 5-phosphate <=> D-Ribose 5-phosphate. D-Ribose 5-phosphate <=> D-Ribulose 5-phosphate (R01056, EC 5.3.1.6). Catalysed by ribose 5-phosphate isomerase A: rpiA (BSVBI22_A1006).
(6) D-Ribose 5-phosphate + D-Xylulose 5-phosphate <=> Sedoheptulose 7-phosphate + D-Glyceraldehyde 3-phosphate. Sedoheptulose 7-phosphate + D-Glyceraldehyde 3-phosphate <=> D-Ribose 5-phosphate + D-Xylulose 5-phosphate (R01641, EC 2.2.1.1). Catalysed by transketolase: tkt (BSVBI22_A1723).
(7) Sedoheptulose 7-phosphate + D-Glyceraldehyde 3-phosphate <=> D-Erythrose 4-phosphate + D-Fructose 6-phosphate (R08575, EC 2.2.1.2). Catalysed by transaldolase: BSVBI22_A1801.
(8) D-Erythrose 4-phosphate + D-Xylulose 5-phosphate <=> D-Fructose 6-phosphate + D-Glyceraldehyde 3-phosphate. D-Fructose 6-phosphate + D-Glyceraldehyde 3-phosphate <=> D-Erythrose 4-phosphate + D-Xylulose 5-phosphate (R01067, EC 2.2.1.1). Catalysed by transketolase: tkt.
(9) D-Fructose 6-phosphate <=> alpha-D-Glucose 6-phosphate. alpha-D-Glucose 6-phosphate <=> D-Fructose 6-phosphate (R13199, EC 5.3.1.9). Catalysed by glucose-6-phosphate isomerase: pgi (BSVBI22_A0286).
(10) alpha-D-Glucose 6-phosphate <=> beta-D-Glucose 6-phosphate (R02739, EC 5.3.1.9). Catalysed by glucose-6-phosphate isomerase: pgi.

Further reactions:
  D-Fructose 1,6-bisphosphate <=> D-Glyceraldehyde 3-phosphate. D-Fructose 1,6-bisphosphate <=> Glycerone phosphate + D-Glyceraldehyde 3-phosphate (R01068, EC 4.1.2.13). Catalysed by fructose-bisphosphate aldolase, class II: fbaA (BSVBI22_B0863).
  D-Ribose 5-phosphate <=> 5-Phospho-alpha-D-ribose 1-diphosphate. ATP + D-Ribose 5-phosphate <=> AMP + 5-Phospho-alpha-D-ribose 1-diphosphate (R01049, EC 2.7.6.1). Catalysed by ribose-phosphate pyrophosphokinase: prsA (BSVBI22_A1527).
  2-Dehydro-3-deoxy-D-gluconate => 2-Dehydro-3-deoxy-6-phospho-D-gluconate. ATP + 2-Dehydro-3-deoxy-D-gluconate <=> ADP + 2-Dehydro-3-deoxy-6-phospho-D-gluconate (R01541, EC 2.7.1.45). Catalysed by 2-dehydro-3-deoxygluconokinase: BSVBI22_A0854.
  D-Xylulose 5-phosphate => D-Glyceraldehyde 3-phosphate. D-Xylulose 5-phosphate + Orthophosphate <=> Acetyl phosphate + D-Glyceraldehyde 3-phosphate + H2O (R01621, EC 4.1.2.9). Catalysed by xylulose-5-phosphate/fructose-6-phosphate phosphoketolase: xfp (BSVBI22_B0381).
  D-Fructose 1,6-bisphosphate => D-Fructose 6-phosphate. D-Fructose 1,6-bisphosphate + H2O <=> D-Fructose 6-phosphate + Orthophosphate (R00762, EC 3.1.3.11). Catalysed by fructose-1,6-bisphosphatase I: fbp (BSVBI22_B0864); fructose-1,6-bisphosphatase II / sedoheptulose-1,7-bisphosphatase: glpX (BSVBI22_A1269).
  alpha-D-Glucose 6-phosphate <=> beta-D-Fructose 6-phosphate (R02740, EC 5.3.1.9). Catalysed by glucose-6-phosphate isomerase: pgi.
  D-Glycerate => 2-Phospho-D-glycerate. D-Glycerate + ATP <=> 2-Phospho-D-glycerate + ADP (R08572, EC 2.7.1.165). Catalysed by glycerate 2-kinase: BSVBI22_A0356.
  D-Ribose <=> D-Ribose 5-phosphate. ATP + D-Ribose <=> ADP + D-Ribose 5-phosphate (R01051, EC 2.7.1.15). Catalysed by ribokinase: BSVBI22_B0005.
  alpha-D-Ribose 1-phosphate <=> D-Ribose 5-phosphate (R01057, EC 5.4.2.2). Catalysed by phosphoglucomutase: pgm (BSVBI22_A0058).
  Deoxyribose <=> 2-Deoxy-D-ribose 5-phosphate. 2-Deoxy-D-ribose 5-phosphate + ADP <=> Deoxyribose + ATP (R02750, EC 2.7.1.15). Catalysed by ribokinase: BSVBI22_B0005.
  D-Ribose 1,5-bisphosphate => 5-Phospho-alpha-D-ribose 1-diphosphate. D-Ribose 1,5-bisphosphate + ATP <=> 5-Phospho-alpha-D-ribose 1-diphosphate + ADP (R06836, EC 2.7.4.23). Catalysed by ribose 1,5-bisphosphokinase: BSVBI22_A1095.

The pathway described above: Pentose phosphate pathway - Brucella suis VBI22
KEGG pathway bsv00030
Class: Metabolism > Carbohydrate metabolism

Modules complete in this genome:
  Pentose phosphate pathway (Pentose phosphate cycle) (M00004)
  PRPP biosynthesis, ribose-5P => PRPP (M00005)
  Pentose phosphate pathway, oxidative phase, glucose-6P => ribulose-5P (M00006)
  Pentose phosphate pathway, non-oxidative phase, fructose-6P => ribose-5P (M00007)
